Caprolactam degradation in Alkaliphilus oremlandii (strain OhILAs)
Subsystem of Path2Models BMID000000140821, a genome-scale metabolic model of Alkaliphilus oremlandii (strain OhILAs). It holds 1 reaction and 2 genes.
The model assigns no subsystems; reactions are grouped by the KEGG pathway of their KEGG reaction, so a group may be only a fragment of its pathway. Arrows are two-way because the pipeline did not curate directions.

1. (S)-3-hydroxyacyl-CoA:NAD+ oxidoreductase, EC 1.1.1.157, 1.1.1.35
   H(+) + NADH(2-) + 3-oxoadipyl-CoA(5-) <-> 3-hydroxyadipyl-CoA + NAD(+)  (intracellular)
   Genes: Clos_0088 or MetaCyc_GHBG_103_MONOMER

Genes: Clos_0088, MetaCyc_GHBG_103_MONOMER